Monobactam biosynthesis - Chlamydia trachomatis L3/404/LN
KEGG pathway ctrn00261
Organism: Chlamydia trachomatis L3/404/LN (Prokaryotes > Bacteria > Chlamydiota > Chlamydia)
The steps and any description are KEGG's general ones. This genome's genes are matched to them by orthology.
Class: Metabolism > Biosynthesis of other secondary metabolites

Reactions
- L-Aspartate => 4-Phospho-L-aspartate. ATP + L-Aspartate <=> ADP + 4-Phospho-L-aspartate (R00480, EC 2.7.2.4). Catalysed by aspartate kinase: L3404_00376.
- Pyruvate + L-Aspartate 4-semialdehyde => (2S,4S)-4-Hydroxy-2,3,4,5-tetrahydrodipicolinate. L-Aspartate 4-semialdehyde + Pyruvate <=> (2S,4S)-4-Hydroxy-2,3,4,5-tetrahydrodipicolinate + H2O (R10147, EC 4.3.3.7). Catalysed by 4-hydroxy-tetrahydrodipicolinate synthase: L3404_00375.
- (2S,4S)-4-Hydroxy-2,3,4,5-tetrahydrodipicolinate => 2,3,4,5-Tetrahydrodipicolinate. 2,3,4,5-Tetrahydrodipicolinate + NAD+ + H2O <=> (2S,4S)-4-Hydroxy-2,3,4,5-tetrahydrodipicolinate + NADH + H+ (R04198, EC 1.17.1.8). Catalysed by 4-hydroxy-tetrahydrodipicolinate reductase: L3404_00378.
- (2S,4S)-4-Hydroxy-2,3,4,5-tetrahydrodipicolinate => 2,3,4,5-Tetrahydrodipicolinate. 2,3,4,5-Tetrahydrodipicolinate + NADP+ + H2O <=> (2S,4S)-4-Hydroxy-2,3,4,5-tetrahydrodipicolinate + NADPH + H+ (R04199, EC 1.17.1.8). Catalysed by 4-hydroxy-tetrahydrodipicolinate reductase: L3404_00378.

Other genes on the map
- L3404_00377: aspartate-semialdehyde dehydrogenase [K00133; EC 1.2.1.11]
